# Cardiolipin Biosynthesis CL(11:0/11:0/17:0/17:0) (PW184279)

Organism: Homo sapiens
Category: Metabolic

## Description
Cardiolipin (CL) is an important component of the inner mitochondrial membrane where it constitutes about 20% of the total lipid composition. It is essential for the optimal function of numerous enzymes that are involved in mitochondrial energy metabolism (Wikipedia). Cardiolipin biosynthesis occurs mainly in the mitochondria, but there also exists an alternative synthesis route for CDP-diacylglycerol that takes place in the endoplasmic reticulum. This second route may supplement this pathway. All membrane-localized enzymes are coloured dark green in the image. First, dihydroxyacetone phosphate (or glycerone phosphate) from glycolysis is used by the cytosolic enzyme glycerol-3-phosphate dehydrogenase [NAD(+)] to synthesize sn-glycerol 3-phosphate. Second, the mitochondrial outer membrane enzyme glycerol-3-phosphate acyltransferase esterifies an acyl-group to the sn-1 position of sn-glycerol 3-phosphate to form 1-acyl-sn-glycerol 3-phosphate (lysophosphatidic acid or LPA). Third, the enzyme 1-acyl-sn-glycerol-3-phosphate acyltransferase converts LPA into phosphatidic acid (PA or 1,2-diacyl-sn-glycerol 3-phosphate) by esterifying an acyl-group to the sn-2 position of the glycerol backbone. PA is then transferred to the inner mitochondrial membrane to continue cardiolipin synthesis. Fourth, magnesium-dependent phosphatidate cytidylyltransferase catalyzes the conversion of PA into CDP-diacylglycerol. Fifth, CDP-diacylglycerol--glycerol-3-phosphate 3-phosphatidyltransferase synthesizes phosphatidylglycerophosphate (PGP). Sixth, phosphatidylglycerophosphatase and protein-tyrosine phosphatase dephosphorylates PGP to form phosphatidylglycerol (PG). Last, cardiolipin synthase catalyzes the synthesis of cardiolipin by transferring a phosphatidyl group from a second CDP-diacylglycerol to PG. It requires a divalent metal cation cofactor.

## References
PMID 16678169, PMID 21173190, PMID 22409430, PMID 18238778, PMID 16460752